Nucleotides and nucleic acids in an organism or community that the file does not name
Subsystem of SRR9275397.asm1 (Gibbons-Lab/2021_microbiome_course_data), a genome-scale metabolic model of an organism or community that the file does not name. It holds 7 reactions and 3 genes.
The model file names no subsystems; reactions are grouped by the subsystem or pathway that their identifiers have in BiGG, VMH, KEGG or MetaCyc, so a group may be only a fragment of its pathway.

1. 3  nucleotidase  3  AMP (3NUCLE1), EC 3.1.3.6
   3 AMP + H2O <-> Adenosine + Phosphate  (cytosol)
   Genes: k141_140_111
   Rhea 27898, 27899; KEGG R01562; MetaNetX MNXR94935

2. 3  nucleotidase  3  UMP (3NUCLE2), EC 3.1.3.6
   3 UMP + H2O <-> Phosphate + Uridine  (cytosol)
   Genes: k141_140_111
   Rhea 27890, 27891; KEGG R01877; MetaNetX MNXR94932

3. 3  nucleotidase  3  cMP (3NUCLE3), EC 3.1.3.6
   3 CMP + H2O <-> Cytidine + Phosphate  (cytosol)
   Genes: k141_140_111
   Rhea 27894, 27895; KEGG R02370; MetaNetX MNXR94934

4. 3  nucleotidase  guanosine 3  phosphate (3NUCLE4), EC 3.1.3.6
   Guanosine 3 phosphate + H2O <-> Guanosine + Phosphate  (cytosol)
   Genes: k141_140_111
   Rhea 27862, 27863; KEGG R02148; MetaNetX MNXR94936

5. Deoxycytidine kinase (ADADir), EC 2.7.1.145, 2.7.1.213, 2.7.1.74
   ATP + Deoxycytidine -> ADP + DCMP + H+  (cytosol)
   Genes: k141_69_18
   Rhea 46040, 46041; KEGG R01666; MetaNetX MNXR95433

6. Phosphoribosylformylglycinamidine synthase (PRFGS_1), EC 6.3.5.3
   ATP + N2-Formyl-N1-(5-phospho-D-ribosyl)glycinamide + L-Glutamine + H2O -> ADP + 2-(Formamido)-N1-(5-phospho-D-ribosyl)acetamidine + L-Glutamate + 2 H+ + Phosphate  (cytosol)
   Genes: k141_84_71
   Rhea 17129, 17130; MetaNetX MNXR138721

7. Uricase (URIC), EC 1.7.3.3
   2 H2O + O2 + Urate -> Allantoin + CO2 + Hydrogen peroxide  (cytosol)
   Rhea 30651, 30652; MetaNetX MNXR105159

Genes: k141_140_111, k141_69_18, k141_84_71